Organism: Homo sapiens
Category: Metabolic

Steps:
1. NADH + Dihydroxyacetone phosphate + Hydrogen Ion => NAD + Glycerol 3-phosphate; enzyme: Glycerol-3-phosphate dehydrogenase [NAD(+)], cytoplasmic (GPD1)
2. Tetracosanoyl-CoA + Glycerol 3-phosphate => Coenzyme A + LPA(24:0/0:0); enzyme: Glycerol-3-phosphate acyltransferase 1, mitochondrial (GPAM)
3. Clupanodonoyl-CoA + LPA(24:0/0:0) => Coenzyme A + PA(24:0/22:5(7Z,10Z,13Z,16Z,19Z)); enzyme: 1-acyl-sn-glycerol-3-phosphate acyltransferase alpha (AGPAT1)
4. Water + PA(24:0/22:5(7Z,10Z,13Z,16Z,19Z)) => Phosphate + DG(24:0/22:5(7Z,10Z,13Z,16Z,19Z)/0:0); enzyme: Phosphatidate phosphatase LPIN1 (LPIN1)
5. Palmitoleyl-CoA + DG(24:0/22:5(7Z,10Z,13Z,16Z,19Z)/0:0) => TG(24:0/22:5(7Z,10Z,13Z,16Z,19Z)/16:1(9Z)) + Coenzyme A; enzyme: Diacylglycerol O-acyltransferase 1 (DGAT1)

Linked pathways:
Glycolysis via Dihydroxyacetone phosphate

Proteins:
Glycerol-3-phosphate acyltransferase 1, mitochondrial (GPAM, Q9HCL2); Glycerol-3-phosphate dehydrogenase [NAD(+)], cytoplasmic (GPD1, P21695); 1-acyl-sn-glycerol-3-phosphate acyltransferase alpha (AGPAT1, Q99943); Diacylglycerol O-acyltransferase 1 (DGAT1, O75907); Phosphatidate phosphatase LPIN1 (LPIN1, Q14693)

Metabolites:
Clupanodonoyl-CoA; Coenzyme A; DG(24:0/22:5(7Z,10Z,13Z,16Z,19Z)/0:0); Dihydroxyacetone phosphate; Glycerol 3-phosphate; Hydrogen Ion; LPA(24:0/0:0); NAD; NADH; PA(24:0/22:5(7Z,10Z,13Z,16Z,19Z)); Palmitoleyl-CoA; Phosphate; TG(24:0/22:5(7Z,10Z,13Z,16Z,19Z)/16:1(9Z)); Tetracosanoyl-CoA; Water

Summary:
A triglyceride (TG, triacylglycerol, TAG, or triacylglyceride) is an ester derived from glycerol and three fatty acids. Triglycerides are the main constituents of body fat in humans and other animals, as well as vegetable fat. They are also present in the blood to enable the bidirectional transference of adipose fat and blood glucose from the liver, and are a major component of human skin oils. (Wikipedia) De novo biosynthesis of triglycerides is also known as the phosphatidic acid pathway, and it is mainly associated with the liver and adipose tissue. All membrane-localized enzymes are coloured dark green in the image. First, dihydroxyacetone phosphate (or glycerone phosphate) from glycolysis is used by the cytosolic enzyme glycerol-3-phosphate dehydrogenase [NAD(+)] to synthesize sn-glycerol 3-phosphate. Second, the mitochondrial outer membrane enzyme glycerol-3-phosphate acyltransferase esterifies an acyl-group to the sn-1 position of sn-glycerol 3-phosphate to form 1-acyl-sn-glycerol 3-phosphate (lysophosphatidic acid or LPA). The next three steps are localized to the endoplasmic reticulum membrane. The enzyme 1-acyl-sn-glycerol-3-phosphate acyltransferase converts LPA into phosphatidic acid (1,2-diacyl-sn-glycerol 3-phosphate) by esterifying an acyl-group to the sn-2 position of the glycerol backbone. Next, magnesium-dependent phosphatidate phosphatase catalyzes the conversion of phosphatidic acid into diacylglycerol. Last, the enzyme diacylglycerol O-acyltransferase synthesizes triacylglycerol from diacylglycerol and a fatty acyl-CoA.

References:
PMID 18238778, PMID 21873652, PMID 16214399, PMID 8944226, PMID 24549054, PMID 7772607, PMID 14702039, PMID 17974005

Pathway: De Novo Triacylglycerol Biosynthesis TG(24:0/22:5(7Z,10Z,13Z,16Z,19Z)/16:1(9Z)) (SMP0020599, PW021474)